Limonene and pinene degradation in Bacillus halodurans (strain ATCC BAA-125 / DSM 18197 / FERM 7344 / JCM 9153 / C-125)
Subsystem of Path2Models BMID000000140365, a genome-scale metabolic model of Bacillus halodurans (strain ATCC BAA-125 / DSM 18197 / FERM 7344 / JCM 9153 / C-125). It holds 1 reaction and 5 genes.
The model assigns no subsystems; reactions are grouped by the KEGG pathway of their KEGG reaction, so a group may be only a fragment of its pathway. Arrows are two-way because the pipeline did not curate directions.

- H2O + perillyl aldehyde + NAD(+) <=> 2 H(+) + NADH(2-) + perillate in the intracellular. Aldehyde:NAD+ oxidoreductase (EC 1.2.1.3), encoded by BH0539 or BH0681 or BH0865 or BH1005 or BH2010.